One subsystem of AGORA2 Cutibacterium acnes J165, a genome-scale metabolic model of Cutibacterium acnes J165, version 2.01: 30 reactions and 31 genes.

reaction | equation | compartment | EC | gene rule | PMID
4-amino-4-deoxychorismate synthase | chorismate + L-glutamine => 4-amino-4-deoxychorismate + L-glutamate | cytosol | 2.6.1.85 | 679195.3.454_21_22.peg or 679195.3.454_21_22.peg | -
4-aminobenzoate synthase | 4-amino-4-deoxychorismate => 4-Aminobenzoate + H+ + Pyruvate | cytosol | 4.1.3.38 | 679195.3.1588.peg | -
dihydropteroate synthase | 2-Amino-4-hydroxy-6-hydroxymethyl-7,8-dihydropteridine + 4-Aminobenzoate => Dihydropteroate + H2O | cytosol | 2.5.1.15 | (WP_002517047.1 or HMPREF9207_RS00460) or WP_002516846.1 | -
dihydrofolate synthase | ATP + Dihydropteroate + L-glutamate => ADP + 7,8-Dihydrofolate + H+ + phosphate | cytosol | 6.3.2.12 | 679195.3.488_11_19.peg | -
dihydrofolate reductase | 7,8-Dihydrofolate + NADP+ <=> Folate + NADPH | cytosol | 1.5.1.3 | HMPREF9207_RS05295 | -
Dihydrofolate Reductase | 7,8-Dihydrofolate + H+ + NADPH <=> NADP+ + 5,6,7,8-Tetrahydrofolate | cytosol | 1.5.1.3 | 679195.3.1217_12.peg | -
5-Formyltetrahydrofolate:L-glutamate N-formiminotransferase | 5-formyltetrahydrofolate(2-) + L-glutamate <=> H+ + N-Formyl-L-glutamate + 5,6,7,8-Tetrahydrofolate | cytosol | - | HMPREF9207_RS02190 or WP_002516783.1 | -
TetrahydrofolateL-glutamate gamma-ligase (ADP-forming) | ATP + L-glutamate + 5,6,7,8-Tetrahydrofolate => ADP + H+ + phosphate + Tetrahydrofolyl-[Glu](2) | cytosol | 6.3.2.17 | 679195.3.488_11_19.peg | -
Formate-Tetrahydrofolate Ligase | ATP + Formate + 5,6,7,8-Tetrahydrofolate => 10-Formyltetrahydrofolate + ADP + phosphate | cytosol | 6.3.2.17 | WP_032496964.1 or HMPREF9207_RS06920 | -
Folylpolyglutamate Synthetase (10Fthf) | 10-Formyltetrahydrofolate + ATP + 4 L-glutamate => 10-formyltetrahydrofolate-[Glu](5) + ADP + 3 H2O + H+ + phosphate | cytosol | 6.3.2.17 | HMPREF9207_RS08585 and HMPREF9207_RS08585 | -
formyltetrahydrofolate deformylase | 10-Formyltetrahydrofolate + H2O => Formate + H+ + 5,6,7,8-Tetrahydrofolate | cytosol | 3.5.1.10 | WP_002516034.1 or HMPREF9207_RS06285 | -
Glutamate formiminotransferase (EC 2.1.2.5) @ Glutamate formyltransferase | 5-Formiminotetrahydrofolate + L-glutamate <=> N-Formimidoyl-L-glutamate + H+ + 5,6,7,8-Tetrahydrofolate | cytosol | 2.1.2.5 | HMPREF9207_RS02190 or WP_002516783.1 | -
Glycine Cleavage System | Glycine + NAD+ + 5,6,7,8-Tetrahydrofolate => CO2 + 5,10-Methylenetetrahydrofolate + NADH + Ammonium | cytosol | 2.1.2.10 | WP_002515979.1 or HMPREF9207_RS06245 | -
methylenetetrahydrofolate reductase NADPH2 | 5-Methyltetrahydrofolate + NADP+ <=> 2 H+ + 5,10-Methylenetetrahydrofolate + NADPH | cytosol | 1.5.1.20 | HMPREF9207_RS09420 | -
Methylenetetrahydrofolate Dehydrogenase (NADP) | 5,10-Methylenetetrahydrofolate + NADP+ <=> 5,10-Methenyltetrahydrofolate + NADPH | cytosol | 1.5.1.5 | HMPREF9207_RS06270 and HMPREF9207_RS06270 | -
aminomethyltransferase | 5-formyltetrahydrofolate(2-) + H+ <=> H2O + 5,10-Methenyltetrahydrofolate | cytosol | - | HMPREF9207_RS06245 or WP_002515979.1 | -
Methenyltetrahydrofolate Cyclohydrolase | H2O + 5,10-Methenyltetrahydrofolate <=> 10-Formyltetrahydrofolate + H+ | cytosol | 3.5.4.9 | (HMPREF9207_RS06920 or WP_032496964.1) or (HMPREF9207_RS06270 and HMPREF9207_RS06270) | -
rxn03005 | N2-Formyl-N1-(5-phospho-D-ribosyl)glycinamide + 2 H+ + 5,6,7,8-Tetrahydrofolate <=> N1-(5-Phospho-D-ribosyl)glycinamide + H2O + 5,10-Methenyltetrahydrofolate | cytosol | - | HMPREF9207_RS06245 or WP_002515979.1 | -
dihydropteroate synthase | 2-Amino-4-hydroxy-6-hydroxymethyl-7,8-dihydropteridine diphosphate + 4-Aminobenzoate => Dihydropteroate + Diphosphate | cytosol | 2.5.1.15 | 679195.3.2277.peg | -
alkaline phosphatase (Dihydroneopterin) | 7,8-dihydroneopterin 3-triphosphate(4-) + 3 H2O => Dihydroneopterin + 2 H+ + 3 phosphate | cytosol | 3.1.3.1 | WP_002515785.1 or WP_002513310.1 or WP_002515873.1 or WP_002515940.1 | -
dihydroneopterin aldolase | Dihydroneopterin => 2-Amino-4-hydroxy-6-hydroxymethyl-7,8-dihydropteridine + glycolaldehyde | cytosol | 4.1.2.25 | 679195.3.2278_7.peg | -
2-amino-4-hydroxy-6-hydroxymethyldihydropteridine diphosphokinase | 2-Amino-4-hydroxy-6-hydroxymethyl-7,8-dihydropteridine + ATP => 2-Amino-4-hydroxy-6-hydroxymethyl-7,8-dihydropteridine diphosphate + AMP + H+ | cytosol | 2.7.6.3 | 679195.3.2279.peg | -
Meso-diaminopimelate D-dehydrogenase | meso-2,6-Diaminoheptanedioate + H2O + NADP+ <=> H+ + L-2-Amino-6-oxopimelate + NADPH + Ammonium | cytosol | 1.4.1.16 | 679195.3.1959.peg | -
Dihydroneopterin triphosphate pyrophosphatase | 7,8-dihydroneopterin 3-triphosphate(4-) + H2O => Dihydroneopterin monophosphate + H+ + Diphosphate | cytosol | 3.6.1.- | - | -
Dihydroneopterin monophosphate dephosphorylase | Dihydroneopterin monophosphate + H2O => Dihydroneopterin + phosphate | cytosol | 3.6.1.- | - | -
5-Formethyltetrahydrofolate Cyclo-Ligase | 5-formyltetrahydrofolate(2-) + ATP => ADP + 5,10-Methenyltetrahydrofolate + phosphate | cytosol | 6.3.3.2 | (HMPREF9207_RS02670 or WP_002516638.1) or HMPREF9207_RS04255 | -
GTP 7, 8-8, 9-Dihydrolase | GTP + H2O => Formamidopyrimidine nucleoside triphosphate | cytosol | 3.5.4.16 | HMPREF9207_RS00490 | -
Formamidopyrimidine Nucleoside Triphosphate 7, 8-8, 9-Dihydrolase | Formamidopyrimidine nucleoside triphosphate + H2O => 2,5-Diaminopyrimidine nucleoside triphosphate + Formate + H+ | cytosol | 3.5.4.16 | HMPREF9207_RS00490 | -
GTP 7, 8-8, 9-Dihydrolase | 2,5-Diaminopyrimidine nucleoside triphosphate => 2,5-Diamino-6-(5-triphosphoryl-3,4-trihydroxy-2-oxopentyl)- amino-4-oxopyrimidine | cytosol | 3.5.4.16 | HMPREF9207_RS00490 | -
2-Amino-4-Hydroxy-6- (Erythro-1, 2, 3-Trihydroxypropyl) Dihydropteridine Triphosphate 7, 8-8, 9-Dihydrolase | 7,8-dihydroneopterin 3-triphosphate(4-) + H2O => 2,5-Diamino-6-(5-triphosphoryl-3,4-trihydroxy-2-oxopentyl)- amino-4-oxopyrimidine | cytosol | 3.5.4.16 | HMPREF9207_RS00490 | -

Genes: HMPREF9207_RS02190, WP_002516783.1, 679195.3.1588.peg, 679195.3.454_21_22.peg, WP_002515785.1, WP_002513310.1, WP_002515873.1, WP_002515940.1, 679195.3.1959.peg, HMPREF9207_RS05295, 679195.3.1217_12.peg, 679195.3.488_11_19.peg, 679195.3.2278_7.peg, WP_002517047.1, HMPREF9207_RS00460, WP_002516846.1, 679195.3.2277.peg, HMPREF9207_RS06245, WP_002515979.1, HMPREF9207_RS08585, HMPREF9207_RS02670, WP_002516638.1, HMPREF9207_RS04255, WP_002516034.1, HMPREF9207_RS06285, WP_032496964.1, HMPREF9207_RS06920, 679195.3.2279.peg, HMPREF9207_RS09420, HMPREF9207_RS06270, HMPREF9207_RS00490

Subsystem: Folate metabolism